model_PC (akey7/RBC-GEM-akey7): Intracellular demand
Organism: an organism or community that the file does not name
1 reaction.
The model file names no subsystems; reactions are grouped by the subsystem or pathway that their identifiers have in BiGG, VMH, KEGG or MetaCyc, so a group may be only a fragment of its pathway.

Boundary reactions, cytosol, leaves the system: Carbon monoxide.